A KEGG organism pathway
Organism: Burkholderia dolosa (Prokaryotes > Bacteria > Betaproteobacteria > Burkholderia)
Genes are placed on KEGG's reference pathway by orthology. The organism may not use every step.

## Reaction sequence 1
1) Acetyl-[acyl-carrier protein] + Malonyl-[acyl-carrier protein] => Acetoacetyl-[acp]. Acetyl-[acyl-carrier protein] + Malonyl-[acyl-carrier protein] <=> Acetoacetyl-[acp] + CO2 + Acyl-carrier protein (R04355, EC 2.3.1.179). Catalysed by 3-oxoacyl-[acyl-carrier-protein] synthase II: fabF (AK34_2046).
2) Acetoacetyl-[acp] => (3R)-3-Hydroxybutanoyl-[acyl-carrier protein]. (3R)-3-Hydroxybutanoyl-[acyl-carrier protein] + NADP+ <=> Acetoacetyl-[acp] + NADPH + H+ (R04533, EC 1.1.1.100). Catalysed by 3-oxoacyl-[acyl-carrier protein] reductase: AK34_1754, fabG (AK34_2048), AK34_3693, AK34_5557, AK34_599, AK34_665, AK34_696, AK34_813.
3) (3R)-3-Hydroxybutanoyl-[acyl-carrier protein] => But-2-enoyl-[acyl-carrier protein]. (3R)-3-Hydroxybutanoyl-[acyl-carrier protein] <=> But-2-enoyl-[acyl-carrier protein] + H2O (R04428, EC 4.2.1.59). Catalysed by 3-hydroxyacyl-[acyl-carrier-protein] dehydratase: fabZ (AK34_1098).
4) But-2-enoyl-[acyl-carrier protein] => Butyryl-[acp]. Butyryl-[acp] + NAD+ <=> But-2-enoyl-[acyl-carrier protein] + NADH + H+ (R04429, EC 1.3.1.9). Catalysed by enoyl-[acyl-carrier protein] reductase / trans-2-enoyl-CoA reductase (NAD+): AK34_3233.
5) Butyryl-[acp] + Malonyl-[acyl-carrier protein] => 3-Oxohexanoyl-[acp]. Butyryl-[acp] + Malonyl-[acyl-carrier protein] <=> 3-Oxohexanoyl-[acp] + CO2 + Acyl-carrier protein (R04952, EC 2.3.1.179). Catalysed by 3-oxoacyl-[acyl-carrier-protein] synthase II: fabF.
6) 3-Oxohexanoyl-[acp] => (3R)-3-Hydroxyhexanoyl-[acyl-carrier protein]. (3R)-3-Hydroxyhexanoyl-[acyl-carrier protein] + NADP+ <=> 3-Oxohexanoyl-[acp] + NADPH + H+ (R04953, EC 1.1.1.100). Catalysed by 3-oxoacyl-[acyl-carrier protein] reductase: AK34_1754, fabG, AK34_3693, AK34_5557, AK34_599, AK34_665, AK34_696, AK34_813.
7) (3R)-3-Hydroxyhexanoyl-[acyl-carrier protein] => trans-Hex-2-enoyl-[acp]. (3R)-3-Hydroxyhexanoyl-[acyl-carrier protein] <=> trans-Hex-2-enoyl-[acp] + H2O (R04954, EC 4.2.1.59). Catalysed by 3-hydroxyacyl-[acyl-carrier-protein] dehydratase: fabZ.
8) trans-Hex-2-enoyl-[acp] => Hexanoyl-[acp]. Hexanoyl-[acp] + NAD+ <=> trans-Hex-2-enoyl-[acp] + NADH + H+ (R04955, EC 1.3.1.9). Catalysed by enoyl-[acyl-carrier protein] reductase / trans-2-enoyl-CoA reductase (NAD+): AK34_3233.
9) Hexanoyl-[acp] + Malonyl-[acyl-carrier protein] => 3-Oxooctanoyl-[acp]. Hexanoyl-[acp] + Malonyl-[acyl-carrier protein] <=> 3-Oxooctanoyl-[acp] + CO2 + Acyl-carrier protein (R04957, EC 2.3.1.179). Catalysed by 3-oxoacyl-[acyl-carrier-protein] synthase II: fabF.
10) 3-Oxooctanoyl-[acp] => (3R)-3-Hydroxyoctanoyl-[acyl-carrier protein]. (3R)-3-Hydroxyoctanoyl-[acyl-carrier protein] + NADP+ <=> 3-Oxooctanoyl-[acp] + NADPH + H+ (R04536, EC 1.1.1.100). Catalysed by 3-oxoacyl-[acyl-carrier protein] reductase: AK34_1754, fabG, AK34_3693, AK34_5557, AK34_599, AK34_665, AK34_696, AK34_813.
11) (3R)-3-Hydroxyoctanoyl-[acyl-carrier protein] => trans-Oct-2-enoyl-[acp]. (3R)-3-Hydroxyoctanoyl-[acyl-carrier protein] <=> trans-Oct-2-enoyl-[acp] + H2O (R04537, EC 4.2.1.59). Catalysed by 3-hydroxyacyl-[acyl-carrier-protein] dehydratase: fabZ.
12) trans-Oct-2-enoyl-[acp] => Octanoyl-[acp]. Octanoyl-[acp] + NAD+ <=> trans-Oct-2-enoyl-[acp] + NADH + H+ (R04958, EC 1.3.1.9). Catalysed by enoyl-[acyl-carrier protein] reductase / trans-2-enoyl-CoA reductase (NAD+): AK34_3233.
13) Octanoyl-[acp] + Malonyl-[acyl-carrier protein] => 3-Oxodecanoyl-[acp]. Octanoyl-[acp] + Malonyl-[acyl-carrier protein] <=> 3-Oxodecanoyl-[acp] + CO2 + Acyl-carrier protein (R04960, EC 2.3.1.179). Catalysed by 3-oxoacyl-[acyl-carrier-protein] synthase II: fabF.
14) 3-Oxodecanoyl-[acp] => (3R)-3-Hydroxydecanoyl-[acyl-carrier protein]. (3R)-3-Hydroxydecanoyl-[acyl-carrier protein] + NADP+ <=> 3-Oxodecanoyl-[acp] + NADPH (R04534, EC 1.1.1.100). Catalysed by 3-oxoacyl-[acyl-carrier protein] reductase: AK34_1754, fabG, AK34_3693, AK34_5557, AK34_599, AK34_665, AK34_696, AK34_813.
15) (3R)-3-Hydroxydecanoyl-[acyl-carrier protein] => trans-Dec-2-enoyl-[acp]. (3R)-3-Hydroxydecanoyl-[acyl-carrier protein] <=> trans-Dec-2-enoyl-[acp] + H2O (R04535, EC 4.2.1.59). Catalysed by 3-hydroxyacyl-[acyl-carrier-protein] dehydratase: fabZ.
16) trans-Dec-2-enoyl-[acp] => Decanoyl-[acp]. Decanoyl-[acp] + NAD+ <=> trans-Dec-2-enoyl-[acp] + NADH + H+ (R04961, EC 1.3.1.9). Catalysed by enoyl-[acyl-carrier protein] reductase / trans-2-enoyl-CoA reductase (NAD+): AK34_3233.
17) Decanoyl-[acp] + Malonyl-[acyl-carrier protein] => 3-Oxododecanoyl-[acp]. Decanoyl-[acp] + Malonyl-[acyl-carrier protein] <=> 3-Oxododecanoyl-[acp] + CO2 + Acyl-carrier protein (R04963, EC 2.3.1.179). Catalysed by 3-oxoacyl-[acyl-carrier-protein] synthase II: fabF.
18) 3-Oxododecanoyl-[acp] => (3R)-3-Hydroxydodecanoyl-[acyl-carrier protein]. (3R)-3-Hydroxydodecanoyl-[acyl-carrier protein] + NADP+ <=> 3-Oxododecanoyl-[acp] + NADPH + H+ (R04964, EC 1.1.1.100). Catalysed by 3-oxoacyl-[acyl-carrier protein] reductase: AK34_1754, fabG, AK34_3693, AK34_5557, AK34_599, AK34_665, AK34_696, AK34_813.
19) (3R)-3-Hydroxydodecanoyl-[acyl-carrier protein] => trans-Dodec-2-enoyl-[acp]. (3R)-3-Hydroxydodecanoyl-[acyl-carrier protein] <=> trans-Dodec-2-enoyl-[acp] + H2O (R04965, EC 4.2.1.59). Catalysed by 3-hydroxyacyl-[acyl-carrier-protein] dehydratase: fabZ.
20) trans-Dodec-2-enoyl-[acp] => Dodecanoyl-[acyl-carrier protein]. Dodecanoyl-[acyl-carrier protein] + NAD+ <=> trans-Dodec-2-enoyl-[acp] + NADH + H+ (R04724, EC 1.3.1.9). Catalysed by enoyl-[acyl-carrier protein] reductase / trans-2-enoyl-CoA reductase (NAD+): AK34_3233.
21) Dodecanoyl-[acyl-carrier protein] + Malonyl-[acyl-carrier protein] => 3-Oxotetradecanoyl-[acp]. Dodecanoyl-[acyl-carrier protein] + Malonyl-[acyl-carrier protein] <=> 3-Oxotetradecanoyl-[acp] + CO2 + Acyl-carrier protein (R04726, EC 2.3.1.179). Catalysed by 3-oxoacyl-[acyl-carrier-protein] synthase II: fabF.
22) 3-Oxotetradecanoyl-[acp] => (3R)-3-Hydroxytetradecanoyl-[acyl-carrier protein]. (3R)-3-Hydroxytetradecanoyl-[acyl-carrier protein] + NADP+ <=> 3-Oxotetradecanoyl-[acp] + NADPH + H+ (R04566, EC 1.1.1.100). Catalysed by 3-oxoacyl-[acyl-carrier protein] reductase: AK34_1754, fabG, AK34_3693, AK34_5557, AK34_599, AK34_665, AK34_696, AK34_813.
23) (3R)-3-Hydroxytetradecanoyl-[acyl-carrier protein] => trans-Tetradec-2-enoyl-[acp]. (3R)-3-Hydroxytetradecanoyl-[acyl-carrier protein] <=> trans-Tetradec-2-enoyl-[acp] + H2O (R04568, EC 4.2.1.59). Catalysed by 3-hydroxyacyl-[acyl-carrier-protein] dehydratase: fabZ.
24) trans-Tetradec-2-enoyl-[acp] => Tetradecanoyl-[acp]. Tetradecanoyl-[acp] + NAD+ <=> trans-Tetradec-2-enoyl-[acp] + NADH + H+ (R04966, EC 1.3.1.9). Catalysed by enoyl-[acyl-carrier protein] reductase / trans-2-enoyl-CoA reductase (NAD+): AK34_3233.
25) Tetradecanoyl-[acp] + Malonyl-[acyl-carrier protein] => 3-Oxohexadecanoyl-[acp]. Tetradecanoyl-[acp] + Malonyl-[acyl-carrier protein] <=> 3-Oxohexadecanoyl-[acp] + CO2 + Acyl-carrier protein (R04968, EC 2.3.1.179). Catalysed by 3-oxoacyl-[acyl-carrier-protein] synthase II: fabF.
26) 3-Oxohexadecanoyl-[acp] => (3R)-3-Hydroxypalmitoyl-[acyl-carrier protein]. (3R)-3-Hydroxypalmitoyl-[acyl-carrier protein] + NADP+ <=> 3-Oxohexadecanoyl-[acp] + NADPH + H+ (R04543, EC 1.1.1.100). Catalysed by 3-oxoacyl-[acyl-carrier protein] reductase: AK34_1754, fabG, AK34_3693, AK34_5557, AK34_599, AK34_665, AK34_696, AK34_813.
27) (3R)-3-Hydroxypalmitoyl-[acyl-carrier protein] => trans-Hexadec-2-enoyl-[acp]. (3R)-3-Hydroxypalmitoyl-[acyl-carrier protein] <=> trans-Hexadec-2-enoyl-[acp] + H2O (R04544, EC 4.2.1.59). Catalysed by 3-hydroxyacyl-[acyl-carrier-protein] dehydratase: fabZ.
28) trans-Hexadec-2-enoyl-[acp] => Hexadecanoyl-[acp]. Hexadecanoyl-[acp] + NAD+ <=> trans-Hexadec-2-enoyl-[acp] + NADH + H+ (R04969, EC 1.3.1.9). Catalysed by enoyl-[acyl-carrier protein] reductase / trans-2-enoyl-CoA reductase (NAD+): AK34_3233.

## Reaction sequence 2
1) Palmitoyl-CoA => trans-Hexadec-2-enoyl-CoA. Palmitoyl-CoA + FAD <=> trans-Hexadec-2-enoyl-CoA + FADH2 (R01279, EC 1.3.8.7). Catalysed by acyl-CoA dehydrogenase: AK34_4160.
2) trans-Hexadec-2-enoyl-CoA <=> (S)-3-Hydroxyhexadecanoyl-CoA. (S)-3-Hydroxyhexadecanoyl-CoA <=> trans-Hexadec-2-enoyl-CoA + H2O (R04738, EC 4.2.1.17). Catalysed by enoyl-CoA hydratase: AK34_2603.
3) (S)-3-Hydroxyhexadecanoyl-CoA <=> 3-Oxopalmitoyl-CoA. (S)-3-Hydroxyhexadecanoyl-CoA + NAD+ <=> 3-Oxopalmitoyl-CoA + NADH + H+ (R04737, EC 1.1.1.35). Catalysed by 3-hydroxyacyl-CoA dehydrogenase: AK34_1218, AK34_227, AK34_369.
4) 3-Oxopalmitoyl-CoA <=> Tetradecanoyl-CoA + Acetyl-CoA. Tetradecanoyl-CoA + Acetyl-CoA <=> CoA + 3-Oxopalmitoyl-CoA (R03991, EC 2.3.1.16). Catalysed by acetyl-CoA acyltransferase: AK34_1220, AK34_370.
5) Tetradecanoyl-CoA => trans-Tetradec-2-enoyl-CoA. Tetradecanoyl-CoA + FAD <=> trans-Tetradec-2-enoyl-CoA + FADH2 (R03990, EC 1.3.8.7). Catalysed by acyl-CoA dehydrogenase: AK34_4160.
6) trans-Tetradec-2-enoyl-CoA <=> (S)-3-Hydroxytetradecanoyl-CoA. (S)-3-Hydroxytetradecanoyl-CoA <=> trans-Tetradec-2-enoyl-CoA + H2O (R04740, EC 4.2.1.17). Catalysed by enoyl-CoA hydratase: AK34_2603.
7) (S)-3-Hydroxytetradecanoyl-CoA <=> 3-Oxotetradecanoyl-CoA. (S)-3-Hydroxytetradecanoyl-CoA + NAD+ <=> 3-Oxotetradecanoyl-CoA + NADH (R04739, EC 1.1.1.35). Catalysed by 3-hydroxyacyl-CoA dehydrogenase: AK34_1218, AK34_227, AK34_369.
8) 3-Oxotetradecanoyl-CoA <=> Lauroyl-CoA + Acetyl-CoA. Lauroyl-CoA + Acetyl-CoA <=> CoA + 3-Oxotetradecanoyl-CoA (R03858, EC 2.3.1.16). Catalysed by acetyl-CoA acyltransferase: AK34_1220, AK34_370.
9) Lauroyl-CoA => 2-trans-Dodecenoyl-CoA. Lauroyl-CoA + FAD <=> 2-trans-Dodecenoyl-CoA + FADH2 (R03857, EC 1.3.8.7). Catalysed by acyl-CoA dehydrogenase: AK34_4160.
10) 2-trans-Dodecenoyl-CoA <=> (S)-3-Hydroxydodecanoyl-CoA. (S)-3-Hydroxydodecanoyl-CoA <=> 2-trans-Dodecenoyl-CoA + H2O (R04170, EC 4.2.1.17). Catalysed by enoyl-CoA hydratase: AK34_2603.
11) (S)-3-Hydroxydodecanoyl-CoA <=> 3-Oxododecanoyl-CoA. (S)-3-Hydroxydodecanoyl-CoA + NAD+ <=> 3-Oxododecanoyl-CoA + NADH + H+ (R04741, EC 1.1.1.35). Catalysed by 3-hydroxyacyl-CoA dehydrogenase: AK34_1218, AK34_227, AK34_369.
12) 3-Oxododecanoyl-CoA <=> Decanoyl-CoA + Acetyl-CoA. Decanoyl-CoA + Acetyl-CoA <=> CoA + 3-Oxododecanoyl-CoA (R04742, EC 2.3.1.16). Catalysed by acetyl-CoA acyltransferase: AK34_1220, AK34_370.
13) Decanoyl-CoA => trans-Dec-2-enoyl-CoA. Decanoyl-CoA + FAD <=> trans-Dec-2-enoyl-CoA + FADH2 (R04754, EC 1.3.8.7). Catalysed by acyl-CoA dehydrogenase: AK34_4160.
14) trans-Dec-2-enoyl-CoA <=> (S)-Hydroxydecanoyl-CoA. (S)-Hydroxydecanoyl-CoA <=> trans-Dec-2-enoyl-CoA + H2O (R04744, EC 4.2.1.17). Catalysed by enoyl-CoA hydratase: AK34_2603.
15) (S)-Hydroxydecanoyl-CoA <=> 3-Oxodecanoyl-CoA. (S)-Hydroxydecanoyl-CoA + NAD+ <=> 3-Oxodecanoyl-CoA + NADH + H+ (R04743, EC 1.1.1.35). Catalysed by 3-hydroxyacyl-CoA dehydrogenase: AK34_1218, AK34_227, AK34_369.
16) 3-Oxodecanoyl-CoA <=> Octanoyl-CoA + Acetyl-CoA. Octanoyl-CoA + Acetyl-CoA <=> CoA + 3-Oxodecanoyl-CoA (R03778, EC 2.3.1.16). Catalysed by acetyl-CoA acyltransferase: AK34_1220, AK34_370.
17) Octanoyl-CoA => trans-Oct-2-enoyl-CoA. Octanoyl-CoA + FAD <=> trans-Oct-2-enoyl-CoA + FADH2 (R03777, EC 1.3.8.7). Catalysed by acyl-CoA dehydrogenase: AK34_4160.
18) trans-Oct-2-enoyl-CoA <=> (S)-3-Hydroxyoctanoyl-CoA. (S)-3-Hydroxyoctanoyl-CoA <=> trans-Oct-2-enoyl-CoA + H2O (R04746, EC 4.2.1.17). Catalysed by enoyl-CoA hydratase: AK34_2603.
19) (S)-3-Hydroxyoctanoyl-CoA <=> 3-Oxooctanoyl-CoA. (S)-3-Hydroxyoctanoyl-CoA + NAD+ <=> 3-Oxooctanoyl-CoA + NADH + H+ (R04745, EC 1.1.1.35). Catalysed by 3-hydroxyacyl-CoA dehydrogenase: AK34_1218, AK34_227, AK34_369.
20) 3-Oxooctanoyl-CoA <=> Hexanoyl-CoA + Acetyl-CoA. Hexanoyl-CoA + Acetyl-CoA <=> CoA + 3-Oxooctanoyl-CoA (R04747, EC 2.3.1.16). Catalysed by acetyl-CoA acyltransferase: AK34_1220, AK34_370.
21) Hexanoyl-CoA => trans-Hex-2-enoyl-CoA. Hexanoyl-CoA + FAD <=> trans-Hex-2-enoyl-CoA + FADH2 (R04751, EC 1.3.8.7). Catalysed by acyl-CoA dehydrogenase: AK34_4160.
22) trans-Hex-2-enoyl-CoA <=> (S)-Hydroxyhexanoyl-CoA. (S)-Hydroxyhexanoyl-CoA <=> trans-Hex-2-enoyl-CoA + H2O (R04749, EC 4.2.1.17). Catalysed by enoyl-CoA hydratase: AK34_2603.
23) (S)-Hydroxyhexanoyl-CoA <=> 3-Oxohexanoyl-CoA. (S)-Hydroxyhexanoyl-CoA + NAD+ <=> 3-Oxohexanoyl-CoA + NADH + H+ (R04748, EC 1.1.1.35). Catalysed by 3-hydroxyacyl-CoA dehydrogenase: AK34_1218, AK34_227, AK34_369.
24) 3-Oxohexanoyl-CoA <=> Butanoyl-CoA + Acetyl-CoA. Acetyl-CoA + Butanoyl-CoA <=> CoA + 3-Oxohexanoyl-CoA (R01177, EC 2.3.1.16, 2.3.1.9). Catalysed by acetyl-CoA C-acetyltransferase: AK34_1335, AK34_333, AK34_5292, AK34_5311; acetyl-CoA acyltransferase: AK34_1220, AK34_370.
25) Butanoyl-CoA <=> Crotonoyl-CoA. Butanoyl-CoA + FAD <=> FADH2 + Crotonoyl-CoA (R01175, EC 1.3.8.7). Catalysed by acyl-CoA dehydrogenase: AK34_4160.
26) Crotonoyl-CoA <=> (S)-3-Hydroxybutanoyl-CoA. (S)-3-Hydroxybutanoyl-CoA <=> Crotonoyl-CoA + H2O (R03026, EC 4.2.1.17). Catalysed by enoyl-CoA hydratase: AK34_2603.
27) (S)-3-Hydroxybutanoyl-CoA <=> Acetoacetyl-CoA. (S)-3-Hydroxybutanoyl-CoA + NAD+ <=> Acetoacetyl-CoA + NADH + H+ (R01975, EC 1.1.1.35). Catalysed by 3-hydroxyacyl-CoA dehydrogenase: AK34_1218, AK34_227, AK34_369.
28) Acetoacetyl-CoA <=> Acetyl-CoA. 2 Acetyl-CoA <=> CoA + Acetoacetyl-CoA (R00238, EC 2.3.1.16, 2.3.1.9). Catalysed by acetyl-CoA C-acetyltransferase: AK34_1335, AK34_333, AK34_5292, AK34_5311; acetyl-CoA acyltransferase: AK34_1220, AK34_370.

## Reaction sequence 3 (genes listed for only part of it)
1) Acetyl-CoA => Malonyl-CoA. ATP + Acetyl-CoA + HCO3- <=> ADP + Orthophosphate + Malonyl-CoA (R00742, EC 6.4.1.2). Catalysed by acetyl-CoA carboxylase, biotin carboxylase subunit: accC (AK34_2540); acetyl-CoA carboxylase carboxyl transferase subunit alpha: accA (AK34_1028); acetyl-CoA carboxylase carboxyl transferase subunit beta: accD (AK34_4467); acetyl-CoA carboxylase biotin carboxyl carrier protein: accB (AK34_2539).
2) Malonyl-CoA => Malonyl-[acyl-carrier protein]. Malonyl-CoA + Acyl-carrier protein <=> CoA + Malonyl-[acyl-carrier protein] (R01626, EC 2.3.1.39). Catalysed by [acyl-carrier-protein] S-malonyltransferase: mdcH (AK34_1892), fabD (AK34_2049).
3) From the substrate of step 1: Acetyl-CoA => Acetyl-[acyl-carrier protein]. Reaction R01624. No gene is listed for this step.
4) Acetyl-[acyl-carrier protein] + Malonyl-[acyl-carrier protein] => Acetoacetyl-[acp]. Reaction R04355 (fabF), as in step 1 of reaction sequence 1.
  Alternative to steps 3-4: Acetyl-CoA + Malonyl-[acyl-carrier protein] => Acetoacetyl-[acp]. Acetyl-CoA + Malonyl-[acyl-carrier protein] <=> Acetoacetyl-[acp] + CoA + CO2 (R10707, EC 2.3.1.180). Catalysed by 3-oxoacyl-[acyl-carrier-protein] synthase III: fabH (AK34_2050).

## Further reactions
  Hexadecanoic acid => Palmitoyl-CoA. ATP + Hexadecanoic acid + CoA <=> AMP + Palmitoyl-CoA + Diphosphate (R01280, EC 6.2.1.3). Catalysed by long-chain-fatty-acid---CoA ligase: AK34_1636, AK34_2595, AK34_525.
  Hexadecanoyl-[acp] => 3-Oxostearoyl-[acp]. Hexadecanoyl-[acp] + Malonyl-[acyl-carrier protein] <=> 3-Oxostearoyl-[acp] + Acyl-carrier protein + CO2 (R07762, EC 2.3.1.179). Catalysed by 3-oxoacyl-[acyl-carrier-protein] synthase II: fabF.
  3-Oxostearoyl-[acp] => (3R)-3-Hydroxyoctadecanoyl-[acyl-carrier protein]. 3-Oxostearoyl-[acp] + NADPH + H+ <=> (3R)-3-Hydroxyoctadecanoyl-[acyl-carrier protein] + NADP+ (R07763, EC 1.1.1.100). Catalysed by 3-oxoacyl-[acyl-carrier protein] reductase: AK34_1754, fabG, AK34_3693, AK34_5557, AK34_599, AK34_665, AK34_696, AK34_813.
  (3R)-3-Hydroxyoctadecanoyl-[acyl-carrier protein] => (2E)-Octadecenoyl-[acp]. (3R)-3-Hydroxyoctadecanoyl-[acyl-carrier protein] <=> (2E)-Octadecenoyl-[acp] + H2O (R07764, EC 2.3.1.-, 4.2.1.-). Catalysed by 3-hydroxyacyl-[acyl-carrier-protein] dehydratase: fabZ.
  Links Stearoyl-CoA and Oleoyl-CoA. Stearoyl-CoA + 2 Ferrocytochrome b5 + Oxygen + 2 H+ <=> Oleoyl-CoA + 2 Ferricytochrome b5 + 2 H2O (R02222, EC 1.14.19.1). Catalysed by stearoyl-CoA desaturase (Delta-9 desaturase): AK34_573.

This pathway is Fatty acid metabolism - Burkholderia dolosa.
KEGG pathway bdl01212
Class: Pathway map

## Modules complete in this genome
  beta-Oxidation, acyl-CoA synthesis (M00086)
  Fatty acid biosynthesis, initiation (M00082)
  Fatty acid biosynthesis, elongation (M00083)
  beta-Oxidation (M00087)

## Related pathways
  Citrate cycle (TCA cycle)
